Alternate Carbon Metabolism in Escherichia coli str. K-12 substr. MG1655
Subsystem of iJO1366_Atsumi2008 (zakandrewking/hindsight), a genome-scale metabolic model of Escherichia coli str. K-12 substr. MG1655. It holds 195 reactions and 178 genes.

- O2 + H+ + NADH + 3-hydroxycinnamic acid → H2O + 2,3-dihydroxicinnamic acid + NAD+ in the cytosol. 3-hydroxycinnamate hydroxylase (EC 1.14.13.127), encoded by mhpA.
- O2 + 2,3-dihydroxicinnamic acid → 2-hydroxy-6-ketononatrienedioate + H+ in the cytosol. 2,3-dihydroxycinnamate 1,2-dioxygenase (EC 1.13.11.16), encoded by mhpB.
- 2-hydroxy-6-ketononatrienedioate + H2O → H+ + Fumarate + 2-Oxopent-4-enoate in the cytosol. 2-hydroxy-6-ketononotrienedioate hydrolase (EC 3.7.1.14), encoded by mhpC.
- H2O + 2-Oxopent-4-enoate → 4-Hydroxy-2-oxopentanoate in the cytosol. 2-oxopent-4-enoate hydratase (EC 4.2.1.80), encoded by mhpD.
- 4-Hydroxy-2-oxopentanoate → Acetaldehyde + Pyruvate in the cytosol. 4-hydroxy-2-oxopentanoate aldolase (EC 4.1.2, 4.1.2.n4, 4.1.3.39), encoded by mhpE.
- H2O + Acetaldehyde + NAD+ → 2 H+ + Acetate + NADH in the cytosol. Aldehyde dehydrogenase (acetaldehyde, NAD) (EC 1.2.1.3, 1.2.1.5), encoded by puuC.
- H2O + NADP+ + Acetaldehyde → NADPH + 2 H+ + Acetate in the cytosol. Aldehyde dehydrogenase (acetaldehyde, NADP) (EC 1.2.1.-, 1.2.1.4, 1.2.1.5), encoded by aldB.
- 2-Dehydro-3-deoxy-D-galactonate 6-phosphate ⇌ Pyruvate + Glyceraldehyde 3-phosphate in the cytosol. 2-dehydro-3-deoxy-6-phosphogalactonate aldolase (EC 4.1.2.21, 4.1.2.55), encoded by dgoA.
- D-Tagatose 1,6-biphosphate ⇌ Dihydroxyacetone phosphate + Glyceraldehyde 3-phosphate in the cytosol. Tagatose-bisphosphate aldolase (EC 4.1.2.40), encoded by (kbaZ and kbaY) or (gatZ and gatY).
- L-Fuculose 1-phosphate ⇌ Dihydroxyacetone phosphate + L-Lactaldehyde in the cytosol. L-fuculose 1-phosphate aldolase (EC 4.1.2.17), encoded by ygbL or fucA.
- Glycerol 3-phosphate + NADP+ ⇌ Dihydroxyacetone phosphate + NADPH + H+ in the cytosol. Glycerol-3-phosphate dehydrogenase (NADP) (EC 1.1.1.94), encoded by gpsA.
- L-Rhamnulose 1-phosphate ⇌ Dihydroxyacetone phosphate + L-Lactaldehyde in the cytosol. Rhamnulose-1-phosphate aldolase (EC 4.1.2.19), encoded by rhaD.
- H2O + L-Lactaldehyde + NAD+ → L-Lactate + 2 H+ + NADH in the cytosol. Lactaldehyde dehydrogenase (EC 1.2.1.22), encoded by aldA.
- L-Lactaldehyde + NADH + H+ ⇌ (S)-Propane-1,2-diol + NAD+ in the cytosol. Lacaldehyde reductase (S-propane-1,2-diol forming) (EC 1.1.1.77), encoded by fucO.
- Methylisocitrate ⇌ Succinate + Pyruvate in the cytosol. Methylisocitrate lyase (EC 4.1.3.30), encoded by prpB.
- Succinate + Propanoyl-CoA → Succinyl-CoA + Propionate (n-C3:0) in the cytosol. Propanoyl-CoA: succinate CoA-transferase (EC 2.8.3.1), encoded by scpC.
- ATP + Propionate (n-C3:0) + CoA → ADP + Propanoyl-CoA + Phosphate in the cytosol. Acetate-CoA ligase (ADP-forming) (EC 6.2.1.13), encoded by acs.
- H2O + Oxaloacetate + Propanoyl-CoA → 2-Methylcitrate + CoA + H+ in the cytosol. 2-methylcitrate synthase (EC 2.3.3.5), encoded by prpC.
- 2-Methylcitrate → H2O + Cis-2-Methylaconitate in the cytosol. 2-methylcitrate dehydratase (EC 4.2.1.79), encoded by prpD.
- Cis-2-Methylaconitate + H2O ⇌ Methylisocitrate in the cytosol. 2-methylisocitrate dehydratase (EC 4.2.1.99), encoded by acnB.
- Phosphate + Propanoyl-CoA → CoA + Propanoyl phosphate in the cytosol. Phosphate acetyltransferase (EC 2.3.1.222, 2.3.1.8), encoded by pta.
- ADP + Propanoyl phosphate ⇌ Propionate (n-C3:0) + ATP in the cytosol. Propionate kinase (EC 2.7.2.15), encoded by tdcD.
- Succinyl-CoA → (S)-Methylmalonyl-CoA in the cytosol. Methylmalonyl-CoA mutase, encoded by scpA.
- (S)-Methylmalonyl-CoA + H+ → CO2 + Propanoyl-CoA in the cytosol. Methylmalonyl-CoA decarboxylase (EC 4.1.1.41, 4.1.1.9), encoded by scpB.
- O2 + 3-(3-hydroxy-phenyl)propionate + H+ + NADH → H2O + NAD+ + 3-(2,3-Dihydroxyphenyl)propanoate in the cytosol. 3-(3-hydroxy-phenyl)propionate hydroxylase (EC 1.14.13.127), encoded by mhpA.
- 3-(2,3-Dihydroxyphenyl)propanoate + O2 → 2-Hydroxy-6-oxonona-2,4-diene-1,9-dioate + H+ in the cytosol. 2,3-dihydroxypheylpropionate 1,2-dioxygenase (EC 1.13.11.16), encoded by mhpB.
- 2-Hydroxy-6-oxonona-2,4-diene-1,9-dioate + H2O → H+ + Succinate + 2-Oxopent-4-enoate in the cytosol. 2-hydroxy-6-ketonona-2,4-dienedioic acid hydrolase (EC 3.7.1.14), encoded by mhpC.
- D-Ribulose 5-phosphate ⇌ D-Arabinose 5-phosphate in the cytosol. Arabinose-5-phosphate isomerase (EC 5.3.1.13), encoded by kdsD or gutQ.
- 1,4-alpha-D-glucan → Maltohexaose in the cytosol. Alpha-amylase, encoded by amyA.
- Maltose + Maltohexaose → D-Glucose + Maltoheptaose in the cytosol. Amylomaltase (maltohexaose) (EC 2.4.1.25), encoded by malQ.
- D-Glucose + Acetyl-CoA ⇌ 6-Acetyl-D-glucose + CoA in the cytosol. D-glucose O-acetyltransferase (EC 2.3.1.79), encoded by maa.
- D-Glucose ⇌ D-Fructose in the cytosol. Xylose isomerase (EC 5.3.1.5), encoded by xylA.
- D-Fructose + ATP → ADP + H+ + D-Fructose 6-phosphate in the cytosol. Hexokinase (D-fructose:ATP) (EC 2.7.1.1, 2.7.1.4), encoded by mak.
- Allulose 6-phosphate ⇌ D-Fructose 6-phosphate in the cytosol. Allulose 6-phosphate epimerase (EC 5.1.3, 5.1.3.-), encoded by alsE.
- H2O + D-Fructose 6-phosphate → Phosphate + D-Fructose in the cytosol. D-fructose 6-phosphate phosphatase, encoded by ybiV.
- D-Mannitol 1-phosphate + NAD+ ⇌ H+ + NADH + D-Fructose 6-phosphate in the cytosol. Mannitol-1-phosphate 5-dehydrogenase (EC 1.1.1.17), encoded by mtlD.
- D-Mannose 6-phosphate ⇌ D-Fructose 6-phosphate in the cytosol. Mannose-6-phosphate isomerase (EC 5.3.1.8), encoded by manA.
- D-Sorbitol 6-phosphate + NAD+ ⇌ NADH + H+ + D-Fructose 6-phosphate in the cytosol. Sorbitol-6-phosphate dehydrogenase (EC 1.1.1.140), encoded by srlD.
- Maltoheptaose + H2O → D-Glucose + Maltohexaose in the cytosol. Maltodextrin glucosidase (maltoheptaose) (EC 3.2.1.20), encoded by malZ.
- H2O + Maltohexaose → Maltopentaose + D-Glucose in the cytosol. Maltodextrin glucosidase (maltohexaose) (EC 3.2.1.20), encoded by malZ.
- Maltopentaose + Maltose → D-Glucose + Maltohexaose in the cytosol. Amylomaltase (maltopentaose) (EC 2.4.1.25), encoded by malQ.
- Phosphate + Maltohexaose ⇌ Maltopentaose + D-Glucose 1-phosphate in the cytosol. Maltodextrin phosphorylase (maltohexaose) (EC 2.4.1.1), encoded by malP.
- Maltopentaose + Phosphate ⇌ D-Glucose 1-phosphate + Maltotetraose in the cytosol. Maltodextrin phosphorylase (maltopentaose) (EC 2.4.1.1), encoded by malP.
- Phosphate + Maltoheptaose ⇌ Maltohexaose + D-Glucose 1-phosphate in the cytosol. Maltodextrin phosphorylase (maltoheptaose) (EC 2.4.1.1), encoded by malP.
- D-Glucose 1-phosphate ⇌ D-Glucose 6-phosphate in the cytosol. Phosphoglucomutase (EC 5.4.2.2, 5.4.2.5, 5.4.2.8), encoded by yqaB or pgm.
- H2O + Fructoselysine Phosphate ⇌ D-Glucose 6-phosphate + L-Lysine in the cytosol. Fructoselysine phosphate deglycase, encoded by frlB.
- UDPglucose + D-Glucose 6-phosphate → Alpha,alpha'-Trehalose 6-phosphate + UDP + H+ in the cytosol. Alpha,alpha-trehalose-phosphate synthase (UDP-forming) (EC 2.4.1.15), encoded by otsA.
- Alpha,alpha'-Trehalose 6-phosphate + H2O → D-Glucose + D-Glucose 6-phosphate in the cytosol. Trehalose-6-phosphate hydrolase (EC 3.2.1.122, 3.2.1.93), encoded by treC.
- Alpha,alpha'-Trehalose 6-phosphate + H2O → Trehalose + Phosphate in the cytosol. Trehalose-phosphatase (EC 3.1.3.12), encoded by otsB.
- Trehalose + H2O → 2 D-Glucose in the cytosol. Alpha,alpha-trehalase (EC 3.2.1.28), encoded by treF.
- UDPglucose + Alpha-D-Galactose 1-phosphate ⇌ UDPgalactose + D-Glucose 1-phosphate in the cytosol. UDPglucose--hexose-1-phosphate uridylyltransferase (EC 2.7.7.12), encoded by galT.
- UDPglucose ⇌ UDPgalactose in the cytosol. UDPglucose 4-epimerase (EC 5.1.3.2), encoded by galE.
- Maltose + Maltotetraose → Maltopentaose + D-Glucose in the cytosol. Amylomaltase (maltotetraose) (EC 2.4.1.25), encoded by malQ.
- Maltopentaose + H2O → D-Glucose + Maltotetraose in the cytosol. Maltodextrin glucosidase (maltopentaose) (EC 3.2.1.20, 3.2.1.74), encoded by malZ.
- H2O + Maltotetraose → D-Glucose + Maltotriose in the cytosol. Maltodextrin glucosidase (maltotetraose), encoded by malZ.
- Maltose + Maltotriose → D-Glucose + Maltotetraose in the cytosol. Amylomaltase (maltotriose) (EC 2.4.1.25), encoded by malQ.
- H2O + Maltotriose → D-Glucose + Maltose in the cytosol. Maltodextrin glucosidase (maltotriose) (EC 3.2.1.20), encoded by malZ.
- Maltose + Acetyl-CoA ⇌ CoA + Acetyl-maltose in the cytosol. Maltose O-acetyltransferase (EC 2.3.1.79), encoded by maa.
- 1,4-alpha-D-glucan → Maltohexaose in the periplasm. Alpha-amylase (periplasm), encoded by malS.
- H2O + Arbutin 6-phosphate → D-Glucose 6-phosphate + Hydroquinone in the cytosol. Arbutin 6-phosphate glucohydrolase (EC 3.2.1.86), encoded by bglA.
- H2O + N-acetylmuramate 6-phosphate → N-Acetyl-D-glucosamine 6-phosphate + D-Lactate in the cytosol. N-acetylmuramate 6-phosphate hydrolase (EC 4.2.1.126), encoded by murQ.
- N-Acetyl-D-glucosamine 6-phosphate + H2O → Acetate + D-Glucosamine 6-phosphate in the cytosol. N-acetylglucosamine-6-phosphate deacetylase (EC 3.5.1.25), encoded by nagA.
- D-Glucosamine 6-phosphate + H2O → D-Fructose 6-phosphate + Ammonium in the cytosol. Glucosamine-6-phosphate deaminase (EC 3.5.99.6), encoded by nagB.
- N-Acetyl-D-mannosamine 6-phosphate ⇌ N-Acetyl-D-glucosamine 6-phosphate in the cytosol. N-acetylmannosamine 6-phosphate epimerase (EC 5.1.3.9), encoded by nanE.
- N-Acetylneuraminate → Pyruvate + N-Acetyl-D-mannosamine in the cytosol. N-Acetylneuraminate lyase (EC 4.1.3.3), encoded by nanA.
- N-Acetyl-D-mannosamine + ATP → N-Acetyl-D-mannosamine 6-phosphate + ADP + H+ in the cytosol. N-acetyl-D-mannosamine kinase (EC 2.7.1.60), encoded by nanK.
- H2O + Adenosine → Adenine + D-Ribose in the cytosol. Adenosine hydrolase (EC 3.2.2.1, 3.2.2.7, 3.2.2.8), encoded by rihC.
- D-Ribose + ATP → H+ + Alpha-D-Ribose 5-phosphate + ADP in the cytosol. Ribokinase (EC 2.7.1.15), encoded by rbsK.
- Alpha-D-Ribose 1-phosphate ⇌ Alpha-D-Ribose 5-phosphate in the cytosol. Phosphopentomutase (EC 5.4.2, 5.4.2.2, 5.4.2.7), encoded by yhfW or deoB.
- Alpha-D-Ribose 5-phosphate + H2O → Phosphate + D-Ribose in the cytosol. Ribose 5-phosphate phosphatase, encoded by ybiV.
- H+ + NADH + D-Glyceraldehyde ⇌ NAD+ + Glycerol in the cytosol. Alcohol dehydrogenase (glycerol) (EC 1.1.1.21, 1.1.1.72), encoded by frmA.
- Glycerol + NAD+ → Dihydroxyacetone + NADH + H+ in the cytosol. Glycerol dehydrogenase (EC 1.1.1.6), encoded by gldA.
- Phosphoenolpyruvate + Dihydroxyacetone → Pyruvate + Dihydroxyacetone phosphate in the cytosol. Dihydroxyacetone phosphotransferase (EC 2.7.1.121), encoded by dhaK and dhaL and dhaM and ptsH and ptsI.
- ATP + Glycerol → Glycerol 3-phosphate + H+ + ADP in the cytosol. Glycerol kinase (EC 2.7.1.30), encoded by glpK.
- Glycerol 3-phosphate + H2O → Phosphate + Glycerol in the cytosol. Glycerol-3-phosphatase (EC 3.1.3.2, 3.1.3.21), encoded by ybiV.
- H2O + NAD+ + Phenylacetaldehyde ⇌ Phenylacetic acid + 2 H+ + NADH in the cytosol. Aldehyde dehydrogenase (phenylacetaldehyde, NAD) (EC 1.2.1.39, 1.2.1.5), encoded by feaB.
- ATP + Phenylacetic acid + CoA → Diphosphate + Phenylacetyl-CoA + AMP in the cytosol. Phenylacetate-CoA ligase (EC 6.2.1.30), encoded by paaK.
- O2 + NADPH + Phenylacetyl-CoA + H+ → H2O + NADP+ + Ring 1,2-epoxyphenylacetyl-CoA in the cytosol. Ring 1,2-phenylacetyl-CoA epoxidase (NADPH), encoded by paaA and paaB and paaC and paaD and paaE.
- Ring 1,2-epoxyphenylacetyl-CoA ⇌ 2-oxepin-2(3H)-ylideneacetyl-CoA in the cytosol. Ring 1,2-epoxyphenylacetyl-CoA isomerase (oxepin-CoA forming), encoded by paaG.
- 2 H2O + NADP+ + 2-oxepin-2(3H)-ylideneacetyl-CoA → NADPH + 3-oxo-5,6-dehydrosuberyl-CoA + 2 H+ in the cytosol. Oxepin-CoA hydrolase/ 3-oxo-5,6-dehydrosuberyl-CoA semialdehyde dehydrogenase (NADP+), encoded by paaZ.
- 3-oxo-5,6-dehydrosuberyl-CoA + CoA → 2,3-dehydroadipyl-CoA + Acetyl-CoA in the cytosol. 3-oxo-5,6-dehydrosuberyl-CoA thiolase (EC 2.3.1.223), encoded by paaG and paaJ.
- H2O + 2,3-dehydroadipyl-CoA ⇌ (3S)-3-Hydroxyadipyl-CoA in the cytosol. 2,3-dehydroadipyl-CoA hydratase (EC 4.2.1.17), encoded by paaF.
- (3S)-3-Hydroxyadipyl-CoA + NAD+ ⇌ NADH + H+ + 3-Oxoadipyl-CoA in the cytosol. 3-hydroxyadipyl-CoA dehydrogenase (NAD+) (EC 1.1.1.157, 1.1.1.35), encoded by paaH.
- CoA + 3-Oxoadipyl-CoA → Succinyl-CoA + Acetyl-CoA in the cytosol. 3-oxoadipyl-CoA thiolase (EC 2.3.1.16, 2.3.1.174), encoded by paaJ.
- Acetoacetate + Acetyl-CoA → Acetoacetyl-CoA + Acetate in the cytosol. Acetyl-CoA:acetoacetyl-CoA transferase (EC 2.8.3.8, 2.8.3.9), encoded by atoD and atoA.
- Butyrate (n-C4:0) + Acetyl-CoA → Butanoyl-CoA + Acetate in the cytosol. Acetyl-CoA:butyrate-CoA transferase (EC 2.8.3.8), encoded by atoD and atoA.
- Acetyl-CoA + Hexanoate (n-C6:0) → Acetate + Hexanoyl-CoA (n-C6:0CoA) in the cytosol. Acetyl-CoA:hexanoate-CoA transferase (EC 2.8.3.8), encoded by atoD and atoA.
- H2O + NADP+ + Propanal → NADPH + Propionate (n-C3:0) + 2 H+ in the cytosol. Aldehyde dehydrogenase (propanal, NADP), encoded by aldB.
- H2O + Butanal + NAD+ → Butyrate (n-C4:0) + 2 H+ + NADH in the cytosol. Aldehyde dehydrogenase (butanal, NAD), no gene assigned.
- D-Allose + ATP → D-Allose 6-phosphate + ADP + H+ in the cytosol. Allose kinase (EC 2.7.1.55), encoded by alsK.
- D-Allose 6-phosphate ⇌ Allulose 6-phosphate in the cytosol. Allose 6-phosphate isomerase (EC 5.3.1.6), encoded by rpiB.
- Allantoate + 2 H2O + 2 H+ → (-)-Ureidoglycolate + CO2 + 2 Ammonium in the cytosol. Allantoate amidohydrolase (EC 3.5.3.9), encoded by allC.
- (-)-Ureidoglycolate + NAD+ → NADH + Oxalureate + H+ in the cytosol. Ureidoglycolate dehydrogenase (EC 1.1.1.154, 1.1.1.350), encoded by allD.
- D-Altronate → H2O + 2-Dehydro-3-deoxy-D-gluconate in the cytosol. Altronate hydrolase (EC 4.2.1.7), encoded by uxaA.
- 2-Dehydro-3-deoxy-D-gluconate + ATP → 2-Dehydro-3-deoxy-D-gluconate 6-phosphate + H+ + ADP in the cytosol. 2-dehydro-3-deoxygluconokinase (EC 2.7.1.178, 2.7.1.45), encoded by kdgK.
- L-Arabinose ⇌ L-Ribulose in the cytosol. L-arabinose isomerase (EC 5.3.1.4, 5.3.1.5), encoded by araA.
- L-Ribulose + ATP → H+ + L-Ribulose 5-phosphate + ADP in the cytosol. L-ribulokinase (L-ribulose) (EC 2.7.1.16), encoded by araB.
- L-Ribulose 5-phosphate ⇌ D-Xylulose 5-phosphate in the cytosol. L-ribulose-phosphate 4-epimerase (EC 5.1.3.4), encoded by ulaF or sgbE or araD.
- H2O + L-ascorbate-6-phosphate → 3-keto-L-gulonate-6-phosphate + H+ in the cytosol. L-ascorbate 6-phosphate lactonase (EC 3.1.1, 3.1.1.-), encoded by ulaG.
- 3-keto-L-gulonate-6-phosphate + H+ → L-Xylulose 5-phosphate + CO2 in the cytosol. 3-keto-L-gulonate 6-phosphate decarboxylase (EC 4.1.1.85), encoded by ulaD or sgbH.
- L-Xylulose 5-phosphate → L-Ribulose 5-phosphate in the cytosol. L-xylulose 5-phosphate 3-epimerase (EC 5.-.-.-, 5.1.3.22), encoded by ulaE.
- O2 + Trans-Cinnamate + H+ + NADH → Cis-3-(3-carboxyethenyl)-3,5-cyclohexadiene-1,2-diol + NAD+ in the cytosol. Cinnamate dioxygenase (EC 1.14.12.19), encoded by hcaE and hcaF and hcaC and hcaD.
- Cis-3-(3-carboxyethenyl)-3,5-cyclohexadiene-1,2-diol + NAD+ → 2,3-dihydroxicinnamic acid + NADH + H+ in the cytosol. 2,3-dihydroxycinnamate dehydrogenase (EC 1.3.1.87), encoded by hcaB.
- Cytidine + H2O → Cytosine + D-Ribose in the cytosol. Cytidine hydrolase (EC 3.2.2.3, 3.2.2.8), encoded by rihB or rihA or rihC.
- H2O + 2,3-diaminopropionate → Pyruvate + 2 Ammonium in the cytosol. 2,3-diaminopropionate amonnia lyase (EC 4.3.1.15), encoded by ygeX.
- H2O + Diacetylchitobiose-6-phosphate → N-Acetyl-D-glucosamine + N-Acetyl-D-glucosamine 6-phosphate in the cytosol. Diacetylchitobiose-6-phosphate hydrolase, encoded by chbF.
- 6,7-Dihydropteridine + NADPH + 3 H+ → 5,6,7,8-tetrahydropteridine + NADP+ in the cytosol. Dihydropteridine reductase (EC 1.5.1.34), encoded by nfsB. Closed in the default model.
- 6,7-Dihydropteridine + NADH + 3 H+ → 5,6,7,8-tetrahydropteridine + NAD+ in the cytosol. Dihydropteridine reductase (NADH) (EC 1.5.1.34), encoded by nfsB. Closed in the default model.
- 2,5-diketo-D-gluconate + NADPH + H+ → NADP+ + 2-Dehydro-L-gulonate in the cytosol. 2,5-diketo-D-gluconate reductase, encoded by dkgB or dkgA.
- NADH + H+ + 2-Dehydro-L-gulonate → D-Gluconate + NAD+ in the cytosol. 2-Dehydro-L-gulonate reductase to gluconate (NADH), encoded by ghrB.
- 5-Dehydro-D-gluconate + NADPH + H+ ⇌ D-Gluconate + NADP+ in the cytosol. 5-dehydro-D-gluconate reductase (EC 1.1.1, 1.1.1.69), encoded by idnO.
- D-Gluconate + ATP → 6-Phospho-D-gluconate + ADP + H+ in the cytosol. Gluconokinase (EC 2.7.1.12), encoded by idnK or gntK.
- NADPH + H+ + 2-Dehydro-L-gulonate → D-Gluconate + NADP+ in the cytosol. 2-Dehydro-L-gulonate reductase to gluconate (NADPH), encoded by ghrB.
- NADH + H+ + 2-Dehydro-L-gulonate → L-Idonate + NAD+ in the cytosol. 2-dehydro-L-gulonate reductase (NADH), encoded by ghrB.
- 5-Dehydro-D-gluconate + NADH + H+ ⇌ L-Idonate + NAD+ in the cytosol. L-idonate 5-dehydrogenase (EC 1.1.1.264, 1.1.1.366), encoded by idnD.
- NADPH + H+ + 2-Dehydro-L-gulonate → L-Idonate + NADP+ in the cytosol. 2-dehydro-L-gulonate reductase (NADPH), encoded by ghrB.
- 2,5-diketo-D-gluconate + NADH + H+ → 5-Dehydro-D-gluconate + NAD+ in the cytosol. 2,5-diketo-D-gluconate reductase (NADH), encoded by ghrB.
- 5-Dehydro-D-gluconate + H+ + NADPH → L-Idonate + NADP+ in the cytosol. L-indonate 5-dehydrogenase (NADP) (EC 1.1.1.264), encoded by idnD.
- 2,5-diketo-D-gluconate + NADPH + H+ → 5-Dehydro-D-gluconate + NADP+ in the cytosol. 2,5-diketo-D-gluconate reductase (NADPH) (EC 1.1.1, 1.1.1.215), encoded by ghrB.
- NADH + 2,3-Dioxo-L-gulonate + H+ → 3-Dehydro-L-gulonate + NAD+ in the cytosol. 2,3 dioxo-L-gulonate reductase (EC 1.1.1.130), encoded by yiaK.
- 3-Dehydro-L-gulonate + ATP → 3-keto-L-gulonate-6-phosphate + H+ + ADP in the cytosol. 3-keto-L-gulonate kinase (EC 2.7.1.53), encoded by lyxK.
- D-tartrate → H2O + Oxaloacetate in the cytosol. D(-)-tartrate dehydratase (EC 4.2.1.81), encoded by fumB.
- L-Fucose ⇌ L-fuculose in the cytosol. L-fucose isomerase (EC 5.3.1.3), encoded by fucI.
- ATP + L-fuculose → L-Fuculose 1-phosphate + H+ + ADP in the cytosol. L-fuculokinase (EC 2.7.1.51), encoded by fucK.
- Sucrose 6-phosphate + H2O → D-Glucose 6-phosphate + D-Fructose in the cytosol. Beta-fructofuranosidase (EC 3.2.1.26), no gene assigned.
- D-Fructose 1-phosphate + ATP → H+ + D-Fructose 1,6-bisphosphate + ADP in the cytosol. Fructose-1-phosphate kinase (EC 2.7.1.56), encoded by fruK.
- Psicoselysine ⇌ Fructoselysine in the cytosol. Fructoselysine 3-epimerase, encoded by frlC.
- Fructoselysine + ATP → Fructoselysine Phosphate + ADP + H+ in the cytosol. Fructoselysine Kinase, encoded by frlD.
- H2O + Glycerol 2-phosphate → Phosphate + Glycerol in the cytosol. Glycerol-2-phosphate phosphatase (EC 3.1.3.19), encoded by suhB.
- H2O + Glycerol 2-phosphate → Phosphate + Glycerol in the periplasm. Glycerol 2-phosphate phosphatase (periplasmic) (EC 3.1.3.19), encoded by aphA.
- D-Galactarate → H2O + 5-Dehydro-4-deoxy-D-glucarate in the cytosol. Galactarate dehydratase (EC 4.2.1.42), encoded by garD.
- 5-Dehydro-4-deoxy-D-glucarate → Pyruvate + 2-Hydroxy-3-oxopropanoate in the cytosol. 5-dehydro-4-deoxyglucarate aldolase (EC 4.1.2.20), encoded by garL.
- Hydroxypyruvate ⇌ 2-Hydroxy-3-oxopropanoate in the cytosol. Hydroxypyruvate isomerase (EC 5.3.1.22), encoded by hyi.
- NADH + 2-Hydroxy-3-oxopropanoate + H+ ⇌ (R)-Glycerate + NAD+ in the cytosol. Tartronate semialdehyde reductase (EC 1.1.1, 1.1.1.60), encoded by glxR or garR.
- L-Galactonate + NAD+ → NADH + D-Tagaturonate + H+ in the cytosol. L-galactonate oxidoreductase (EC 1.1.1.), encoded by lgoD.
- D-Galacturonate ⇌ D-Tagaturonate in the cytosol. Glucuronate isomerase (D-galacturonate) (EC 5.3.1.12), encoded by uxaC.
- D-Altronate + NAD+ ⇌ D-Tagaturonate + NADH + H+ in the cytosol. Tagaturonate reductase (EC 1.1.1.58), encoded by uxaB.
- D-Galactonate → H2O + 2-Dehydro-3-deoxy-D-galactonate in the cytosol. Galactonate dehydratase (EC 4.2.1.140, 4.2.1.6), encoded by dgoD.
- 2-Dehydro-3-deoxy-D-galactonate + ATP → 2-Dehydro-3-deoxy-D-galactonate 6-phosphate + H+ + ADP in the cytosol. 2-dehydro-3-deoxygalactonokinase (EC 2.7.1.178, 2.7.1.58), encoded by dgoK.
- Beta D-Galactose → D-Galactose in the periplasm. Aldose-1-epimerase (EC 5.1.3.3), encoded by galM.
- Melibiose + H2O → D-Glucose + D-Galactose in the cytosol. A-galactosidase (melibiose) (EC 3.2.1.22), encoded by melA.
- D-Galactose + ATP ⇌ ADP + H+ + Alpha-D-Galactose 1-phosphate in the cytosol. Galactokinase (EC 2.7.1.6), encoded by wcaK or galK.
- D-Glucarate → H2O + 5-Dehydro-4-deoxy-D-glucarate in the cytosol. Glucarate dehydratase (EC 4.2.1.40), encoded by gudX or gudD.
- Galactitol 1-phosphate + NAD+ ⇌ NADH + D-Tagatose 6-phosphate + H+ in the cytosol. Galactitol-1-phosphate dehydrogenase (EC 1.1.1.251, 1.1.1.), encoded by gatD.
- D-Tagatose 6-phosphate + ATP → D-Tagatose 1,6-biphosphate + ADP + H+ in the cytosol. Phosphofructokinase (EC 2.7.1.11, 2.7.1.144, 2.7.1.56), encoded by pfkA.
- D-Glucuronate ⇌ D-Fructuronate in the cytosol. Glucuronate isomerase (D-glucuronate) (EC 5.3.1.12), encoded by uxaC.
- D-Mannonate + NAD+ ⇌ H+ + NADH + D-Fructuronate in the cytosol. Mannonate oxidoreductase (EC 1.1.1.57), encoded by uxuB.
- Hydroxypyruvate + NADH + H+ → (R)-Glycerate + NAD+ in the cytosol. Hydroxypyruvate reductase (NADH) (EC 1.1.1.26, 1.1.1.29, 1.1.1.81), encoded by ghrA or ghrB.
- NADPH + H+ + Hydroxypyruvate → NADP+ + (R)-Glycerate in the cytosol. Hydroxypyruvate reductase (NADPH) (EC 1.1.1, 1.1.1.79, 1.1.1.81), encoded by ghrA or ghrB.
- Lactose + H2O → D-Glucose + D-Galactose in the cytosol. B-galactosidase (EC 3.2.1.108, 3.2.1.23), encoded by lacZ.
- H2O + Lactose → D-Galactose + D-Glucose in the periplasm. B-galactosidase (EC 3.2.1.108, 3.2.1.23), encoded by bglX.
- L-Lyxose → L-Xylulose in the cytosol. Lyxose isomerase (EC 5.3.1.-), encoded by rhaA.
- L-Xylulose + ATP → L-Xylulose 5-phosphate + ADP + H+ in the cytosol. L-xylulokinase (EC 2.7.1.53), encoded by araB or lyxK.
- D-Malate + NAD+ → CO2 + NADH + Pyruvate in the cytosol. Malate decarboxylating oxidoreductase (decarboxylating) (EC 1.1.1.83), encoded by dmlA.
- H2O + 2(alpha-D-Mannosyl-6-phosphate)-D-glycerate → D-Mannose 6-phosphate + (R)-Glycerate in the cytosol. 2-O-alpha-mannosyl-6-phosphate-D-glycerate hydrolase (EC 3.2.1.170), encoded by mngB.
- H2O + D-Mannose 6-phosphate → Phosphate + D-Mannose in the cytosol. Mannose 6-phosphate phosphatase, encoded by ybiV.
- ATP + D-Mannose → H+ + D-Mannose 6-phosphate + ADP in the cytosol. Hexokinase (D-mannose:ATP) (EC 2.7.1.1, 2.7.1.7), no gene assigned.
- D-Mannose 1-phosphate ⇌ D-Mannose 6-phosphate in the cytosol. Phosphomannomutase (EC 5.4.2.8), encoded by cpsG.
- D-Mannonate → H2O + 2-Dehydro-3-deoxy-D-gluconate in the cytosol. D-mannonate hydrolyase (EC 4.2.1.8), encoded by uxuA.
- 2-Oxobutanoate + CoA → Formate + Propanoyl-CoA in the cytosol. 2-Oxobutanoate formate lyase (EC 2.3.1, 2.3.1.54), encoded by ((pflA and pflB) and grcA) or (pflA and pflB) or (pflA and tdcE).
- Oxalate + Formyl-CoA(4-) ⇌ Oxalyl-CoA + Formate in the cytosol. Formyl-CoA Transferase (EC 2.8.3.16), encoded by frc.
- Oxalyl-CoA + H+ → CO2 + Formyl-CoA(4-) in the cytosol. Oxalyl-CoA decarboxylase (EC 4.1.1.8), encoded by oxc.
- 2-Phosphoglycolate + H2O → Glycolate + Phosphate in the cytosol. Phosphoglycolate phosphatase (EC 3.1.3.18), encoded by gph.
- Glycolate + Ubiquinone-8 → Ubiquinol-8 + Glyoxylate in the cytosol. Glycolate oxidase, encoded by glcD and glcF and glcE.
- Menaquinone 8 + Glycolate → Glyoxylate + Menaquinol 8 in the cytosol. Glycolate oxidase, encoded by glcD and glcF and glcE.
- Glycolate + 2-Demethylmenaquinone 8 → Glyoxylate + 2-Demethylmenaquinol 8 in the cytosol. Glycolate oxidase, encoded by glcD and glcF and glcE.
- 6 H2O + Myo-Inositol hexakisphosphate → 6 Phosphate + Myo-Inositol in the periplasm. Phytase (periplasm), encoded by appA.
- 2-Deoxy-D-ribose 1-phosphate ⇌ 2-Deoxy-D-ribose 5-phosphate in the cytosol. Phosphopentomutase 2 (deoxyribose) (EC 5.4.2.7), encoded by deoB.
- 2-Deoxy-D-ribose 5-phosphate → Acetaldehyde + Glyceraldehyde 3-phosphate in the cytosol. Deoxyribose-phosphate aldolase (EC 4.1.2.4), encoded by deoC.
- O2 + Phenylpropanoate + H+ + NADH → NAD+ + Cis-3-(3-carboxyethyl)-3,5-cyclohexadiene-1,2-diol in the cytosol. Phenylpropanoate Dioxygenase (EC 1.14.12.19), encoded by hcaE and hcaF and hcaC and hcaD.
- Cis-3-(3-carboxyethyl)-3,5-cyclohexadiene-1,2-diol + NAD+ → 3-(2,3-Dihydroxyphenyl)propanoate + NADH + H+ in the cytosol. 2,3-dihydroxyphenylpropionate dehydrogenase (EC 1.3.1.87), encoded by hcaB.
- ATP + Alpha-D-Ribose 1-phosphate → H+ + D-Ribose 1,5-bisphosphate + ADP in the cytosol. Ribose 1-phosphokinase, no gene assigned.
- D-Ribose 1,5-bisphosphate + ATP → 5-Phospho-alpha-D-ribose 1-diphosphate + ADP in the cytosol. Ribose-1,5-bisphosphokinase (EC 2.7.4.23), encoded by phnN.
- Alpha-D-Ribose 5-phosphate + H2O → Phosphate + D-Ribose in the periplasm. Ribose 5-phosphate phosphatase, encoded by aphA.
- L-Rhamnose ⇌ L-Rhamnulose in the cytosol. L-rhamnose isomerase (EC 5.3.1.14), encoded by rhaA.
- ATP + L-Rhamnulose → H+ + L-Rhamnulose 1-phosphate + ADP in the cytosol. Rhamnulokinase (EC 2.7.1.5), encoded by rhaB.
- L-tartrate → H2O + Oxaloacetate in the cytosol. L(+)-tartrate dehydratase (EC 4.2.1.32), encoded by ttdA and ttdB.
- 2-Oxoglutarate + O2 + Taurine → Sulfite + Succinate + H+ + CO2 + Aminoacetaldehyde in the cytosol. Taurine dioxygenase (EC 1.14.11.17), encoded by tauD.
- H2O + Trehalose → 2 D-Glucose in the periplasm. Alpha,alpha-trehalase (periplasm) (EC 3.2.1.28), encoded by treA.
- H2O + UDP-N-acetyl-D-galactosamine → UMP + N-Acetyl-D-galactosamine 1-phosphate + 2 H+ in the periplasm. UDP-N-acetyl-D-galactosamine pyrophosphohydrolase (periplasm) (EC 3.6.1.45), encoded by ushA.
- H2O + N-Acetyl-D-galactosamine 1-phosphate → Phosphate + N-Acetyl-D-galactosamine in the periplasm. N-acetyl-D-galactosamine 1-phosphatase (periplasm) (EC 3.1.3.10), no gene assigned.
- H2O + UDP-N-acetyl-D-glucosamine → UMP + 2 H+ + N-Acetyl-D-glucosamine 1-phosphate in the periplasm. UDP-N-acetyl-D-glucosamine pyrophosphohydrolase (periplasm) (EC 3.6.1.45), encoded by ushA.
- H2O + N-Acetyl-D-glucosamine 1-phosphate → Phosphate + N-Acetyl-D-glucosamine in the periplasm. N-acetyl-D-glucosamine 1-phosphatase (periplasm) (EC 3.1.3.10), no gene assigned.
- H2O + UDPgalactose → Alpha-D-Galactose 1-phosphate + 2 H+ + UMP in the periplasm. UDPgalactose pyrophosphohydrolase (EC 3.6.1.45), encoded by ushA.
- H2O + Alpha-D-Galactose 1-phosphate → D-Galactose + Phosphate in the periplasm. D-galactose 1-phosphatase (EC 3.1.3.94), encoded by agp.
- H2O + UDPglucose → UMP + D-Glucose 1-phosphate + 2 H+ in the periplasm. UDPglucose pyrophosphohydrolase (EC 3.6.1.45, 3.6.1.8, 3.6.1.9), encoded by ushA.
- H2O + UDP-D-glucuronate → D-Glucuronate 1-phosphate + 2 H+ + UMP in the periplasm. UDP-D-glucuronate pyrophosphohydrolase (periplasm), encoded by ushA.
- H2O + D-Glucuronate 1-phosphate → Phosphate + D-Glucuronate in the periplasm. Glucuronate 1-phosphate phosphatase (periplasm), no gene assigned.
- Uridine + H2O → D-Ribose + Uracil in the cytosol. Uridine hydrolase (EC 3.2.2.3), encoded by rihB or rihA or rihC.
- D-Xylose ⇌ D-Xylulose in the cytosol. Xylose isomerase (EC 5.3.1.5), encoded by xylA.
- D-Xylulose + ATP → D-Xylulose 5-phosphate + ADP + H+ in the cytosol. Xylulokinase (EC 2.7.1.17), encoded by araB or xylB.
- H2O + NADP+ + Gamma-glutamyl-gamma-butyraldehyde ⇌ NADPH + Gamma-glutamyl-gamma aminobutyric acid + 2 H+ in the cytosol. Gamma-glutamyl-gamma aminobutyric acid dehydrogenase (EC 1.2.1.-), encoded by puuC.
- H2O + Gamma-glutamyl-gamma aminobutyric acid → L-Glutamate + 4-Aminobutanoate in the cytosol. Gamma-glutamyl-gamma-aminobutyric acid hydrolase (EC 3.5.1.94), encoded by puuD.
- ATP + L-Glutamate + Putrescine → Gamma-glutamyl-putrescine + H+ + ADP + Phosphate in the cytosol. Gamma glutamyl putrescine synthase (EC 6.3.1.11), encoded by puuA.
- O2 + H2O + Gamma-glutamyl-putrescine → Hydrogen peroxide + Ammonium + Gamma-glutamyl-gamma-butyraldehyde in the cytosol. Gamma glutamyl putrescine oxidase, encoded by puuB.